One subsystem of GCA_003269275.1 (dienerlab/2026_strain_course), a genome-scale metabolic model of an organism or community that the file does not name: 4 reactions and 14 genes.

reaction | equation | compartment | EC | gene rule | PMID
(R)-Methylmalonyl-CoA CoA-carbonylmutase | L-methylmalonyl-CoA ⇌ Succinyl-CoA | cytosol | 5.4.99.2 | (QLTS01000005_1_37 or QLTS01000008_1_78) and QLTS01000005_1_38 | -
Propanoyl-CoA: succinate CoA-transferase | Succinate + Propionyl-CoA ⇌ Succinyl-CoA + Propionate | cytosol | 2.8.3.27 | QLTS01000005_1_6 or QLTS01000008_1_77 | -
Methylmalonyl-CoA carboxy-lyase | Methylmalonyl-CoA → CO2 + Propionyl-CoA | cytosol | 4.1.1.9 | ((QLTS01000001_1_753 or QLTS01000018_1_3) and (QLTS01000007_1_82 or QLTS01000020_1_1)) or QLTS01000001_1_467 or QLTS01000002_1_140 or QLTS01000003_1_111 or QLTS01000003_1_112 or QLTS01000003_1_114 | -
methylmalonyl-CoA carboxy-lyase | H+ + L-methylmalonyl-CoA → CO2 + Propionyl-CoA | cytosol | 4.1.1.9 | ((QLTS01000001_1_753 or QLTS01000018_1_3) and (QLTS01000007_1_82 or QLTS01000020_1_1)) or QLTS01000001_1_467 or QLTS01000002_1_140 or QLTS01000003_1_111 or QLTS01000003_1_112 or QLTS01000003_1_114 | -

Genes: QLTS01000005_1_37, QLTS01000008_1_78, QLTS01000005_1_38, QLTS01000001_1_753, QLTS01000018_1_3, QLTS01000007_1_82, QLTS01000020_1_1, QLTS01000001_1_467, QLTS01000002_1_140, QLTS01000003_1_111, QLTS01000003_1_112, QLTS01000003_1_114, QLTS01000005_1_6, QLTS01000008_1_77

Subsystem: conversion of succinate to propanoate